One subsystem of Bacteroidales_Bacterium_REF_RAST.mdl (vicru93/Community-scale-metabolic-modelling-in-AD), a genome-scale metabolic model of Bacteroidales bacterium: 9 reactions and 10 genes.
The model file names no subsystems; reactions are grouped by the subsystem or pathway that their identifiers have in BiGG, VMH, KEGG or MetaCyc, so a group may be only a fragment of its pathway.

reaction | equation | compartment | EC | gene rule | PMID
5,10-methylenetetrahydrofolate:NADP+ oxidoreductase | NADP + 5-10-Methylenetetrahydrofolate <=> NADPH + 5-10-Methenyltetrahydrofolate | cytosol | 1.5.1.5 | Bacteroidales_Bacterium_REF_RAST.CDS.1823 | -
5,10-Methenyltetrahydrofolate 5-hydrolase(decyclizing) | H2O + 5-10-Methenyltetrahydrofolate <=> H+ + 10-Formyltetrahydrofolate | cytosol | 3.5.4.9 | Bacteroidales_Bacterium_REF_RAST.CDS.1823 | -
5-Formiminotetrahydrofolate ammonia-lyase (cyclizing) | NH3 + 5-10-Methenyltetrahydrofolate => 2 H+ + 5-Formiminotetrahydrofolate | cytosol | 4.3.1.4 | Bacteroidales_Bacterium_REF_RAST.CDS.1096 | -
rxn03005 | 2 H+ + Tetrahydrofolate + N-Formyl-GAR <=> H2O + 5-10-Methenyltetrahydrofolate + GAR | cytosol | 2.1.2.2 | Bacteroidales_Bacterium_REF_RAST.CDS.1043_mRNA and Bacteroidales_Bacterium_REF_RAST.CDS.1043 | -
S-Aminomethyldihydrolipoylprotein:(6S)-tetrahydrofolate aminomethyltransferase (ammonia-forming) | H2O + 5-10-Methenyltetrahydrofolate <=> H+ + 5-Formyltetrahydrofolate | cytosol | 2.1.2.10 | Bacteroidales_Bacterium_REF_RAST.CDS.458 and Bacteroidales_Bacterium_REF_RAST.CDS.458_mRNA | -
Formate:tetrahydrofolate ligase (ADP-forming) | ATP + Formate + Tetrahydrofolate => ADP + Phosphate + 10-Formyltetrahydrofolate | cytosol | 6.3.4.3 | Bacteroidales_Bacterium_REF_RAST.CDS.730_mRNA and Bacteroidales_Bacterium_REF_RAST.CDS.730 | -
5,6,7,8-Tetrahydrofolate:NADP+ oxidoreductase | NADP + Tetrahydrofolate <=> NADPH + H+ + Dihydrofolate | cytosol | 1.5.1.3 | Bacteroidales_Bacterium_REF_RAST.CDS.592 and Bacteroidales_Bacterium_REF_RAST.CDS.592_mRNA | -
Dihydrofolate:NADP+ oxidoreductase | NADP + Dihydrofolate <=> NADPH + H+ + Folate | cytosol | 1.5.1.3 | Bacteroidales_Bacterium_REF_RAST.CDS.592 and Bacteroidales_Bacterium_REF_RAST.CDS.592_mRNA | -
5-methyltetrahydrofolate:NADP+ oxidoreductase | NADPH + H+ + 5-10-Methylenetetrahydrofolate => NADP + 5-Methyltetrahydrofolate | cytosol | 1.5.1.20 | - | -

Genes: Bacteroidales_Bacterium_REF_RAST.CDS.1823, Bacteroidales_Bacterium_REF_RAST.CDS.1096, Bacteroidales_Bacterium_REF_RAST.CDS.730_mRNA, Bacteroidales_Bacterium_REF_RAST.CDS.730, Bacteroidales_Bacterium_REF_RAST.CDS.1043_mRNA, Bacteroidales_Bacterium_REF_RAST.CDS.1043, Bacteroidales_Bacterium_REF_RAST.CDS.458, Bacteroidales_Bacterium_REF_RAST.CDS.458_mRNA, Bacteroidales_Bacterium_REF_RAST.CDS.592, Bacteroidales_Bacterium_REF_RAST.CDS.592_mRNA

Subsystem: One carbon pool by folate